pinoresinol degradation in an organism or community that the file does not name
Subsystem of Cecum.out.p_ctg.gfa.seq.fa.len.circular.fa.045 (ParkinsonLab/ChickenGIT_modeling), a genome-scale metabolic model of an organism or community that the file does not name. It holds 5 reactions and 2 genes.

1. 3-oxoadipate:NAD+ oxidoreductase, EC 1.3.1.32
   H+ + NADH + Maleylacetate -> NAD + 3-Oxoadipate  (cytosol)
   Genes: Cecum_out_p_ctg_gfa_seq_fa_len_circular__1159624_1158203

2. 3-oxoadipate:NADP+ oxidoreductase, EC 1.3.1.32
   H+ + NADPH + Maleylacetate -> NADP + 3-Oxoadipate  (cytosol)
   Genes: Cecum_out_p_ctg_gfa_seq_fa_len_circular__1159624_1158203

3. vanillin:NAD oxidoreductase, EC 1.2.1.67
   H2O + NAD + Vanillin -> 2 H+ + NADH + Vanillate  (cytosol)
   Genes: Cecum_out_p_ctg_gfa_seq_fa_len_circular__1159618_1158191

4. Vanillin: NAD oxidoreductase (34dhbald), EC 1.2.1.67
   H2O + NAD + Protocatechualdehyde <-> H+ + NADH + Protocatechuate  (cytosol)
   Genes: Cecum_out_p_ctg_gfa_seq_fa_len_circular__1159618_1158191

5. maleylacetate reductase, EC 1.3.1.32
   H+ + NADH + 5-Methylmaleylacetate -> NAD + 2-Methyl-3-oxoadipate  (cytosol)
   Genes: Cecum_out_p_ctg_gfa_seq_fa_len_circular__1159624_1158203

Genes: Cecum_out_p_ctg_gfa_seq_fa_len_circular__1159624_1158203, Cecum_out_p_ctg_gfa_seq_fa_len_circular__1159618_1158191